Pathway: Riboflavin metabolism - Bradyrhizobium sp. BF49
KEGG pathway brad00740
Organism: Bradyrhizobium sp. BF49 (Prokaryotes > Bacteria > Alphaproteobacteria > Bradyrhizobium)
Genes are placed on KEGG's reference pathway by orthology. The organism may not use every step.
Class: Metabolism > Metabolism of cofactors and vitamins

## Riboflavin biosynthesis, plants and bacteria, GTP => riboflavin/FMN/FAD (module M00125, partly present)
Step 1: GTP => 2,5-Diamino-6-(5-phospho-D-ribosylamino)pyrimidin-4(3H)-one. GTP + 4 H2O <=> Formate + 2,5-Diamino-6-(5-phospho-D-ribosylamino)pyrimidin-4(3H)-one + 2 Orthophosphate (R00425, EC 3.5.4.25). Catalysed by 3,4-dihydroxy 2-butanone 4-phosphate synthase / GTP cyclohydrolase II: BF49_2112.
Step 2: 2,5-Diamino-6-(5-phospho-D-ribosylamino)pyrimidin-4(3H)-one => 5-Amino-6-(5'-phosphoribosylamino)uracil. 2,5-Diamino-6-(5-phospho-D-ribosylamino)pyrimidin-4(3H)-one + H2O <=> 5-Amino-6-(5'-phosphoribosylamino)uracil + Ammonia (R03459, EC 3.5.4.26). Catalysed by diaminohydroxyphosphoribosylaminopyrimidine deaminase / 5-amino-6-(5-phosphoribosylamino)uracil reductase: BF49_6546.
Step 3: 5-Amino-6-(5'-phosphoribosylamino)uracil => 5-Amino-6-(5'-phospho-D-ribitylamino)uracil. 5-Amino-6-(5'-phospho-D-ribitylamino)uracil + NADP+ <=> 5-Amino-6-(5'-phosphoribosylamino)uracil + NADPH + H+ (R03458, EC 1.1.1.193). Catalysed by diaminohydroxyphosphoribosylaminopyrimidine deaminase / 5-amino-6-(5-phosphoribosylamino)uracil reductase: BF49_6546.
Step 4: 5-Amino-6-(5'-phospho-D-ribitylamino)uracil => 5-Amino-6-(1-D-ribitylamino)uracil. Reaction R07280. No gene is listed for this step.
Step 5: New starting compound: D-Ribulose 5-phosphate => L-3,4-Dihydroxybutan-2-one 4-phosphate. D-Ribulose 5-phosphate <=> L-3,4-Dihydroxybutan-2-one 4-phosphate + Formate (R07281, EC 4.1.99.12). Catalysed by 3,4-dihydroxy 2-butanone 4-phosphate synthase / GTP cyclohydrolase II: BF49_2112.
Step 6: 5-Amino-6-(1-D-ribitylamino)uracil + L-3,4-Dihydroxybutan-2-one 4-phosphate => 6,7-Dimethyl-8-(D-ribityl)lumazine. 5-Amino-6-(1-D-ribitylamino)uracil + L-3,4-Dihydroxybutan-2-one 4-phosphate <=> 6,7-Dimethyl-8-(D-ribityl)lumazine + 2 H2O + Orthophosphate (R04457, EC 2.5.1.78). Catalysed by 6,7-dimethyl-8-ribityllumazine synthase: BF49_2985, BF49_6548.
Step 7: 6,7-Dimethyl-8-(D-ribityl)lumazine => Riboflavin. 2 6,7-Dimethyl-8-(D-ribityl)lumazine <=> Riboflavin + 5-Amino-6-(1-D-ribitylamino)uracil (R00066, EC 2.5.1.9). Catalysed by riboflavin synthase: BF49_6547.
Step 8: Riboflavin => FMN. ATP + Riboflavin <=> ADP + FMN (R00549, EC 2.7.1.26). Catalysed by riboflavin kinase / FMN adenylyltransferase: BF49_3019.
Step 9: FMN => FAD. ATP + FMN <=> Diphosphate + FAD (R00161, EC 2.7.7.2). Catalysed by riboflavin kinase / FMN adenylyltransferase: BF49_3019.

## Further reactions
* Reduced FMN => Dimethylbenzimidazole. Reduced FMN + Oxygen <=> Dimethylbenzimidazole + D-Erythrose 4-phosphate + H2O (R09083, EC 1.13.11.79). Catalysed by 5,6-dimethylbenzimidazole synthase: BF49_1444.

## Compounds on the reference map, across all species
FAD; GTP; FMN; D-Ribulose 5-phosphate; Dimethylallyl diphosphate; Riboflavin; Ribitol; Reduced riboflavin; 5-Amino-6-(5'-phosphoribosylamino)uracil; 2,5-Diamino-6-(5-phospho-D-ribosylamino)pyrimidin-4(3H)-one; FADH2; Prenol; Lumichrome; Reduced FMN; Dimethylbenzimidazole; 6,7-Dimethyl-8-(D-ribityl)lumazine; 5-Amino-6-(5'-phospho-D-ribitylamino)uracil; 5-Amino-6-(1-D-ribitylamino)uracil; 7-Hydroxy-6-methyl-8-ribityllumazine; L-3,4-Dihydroxybutan-2-one 4-phosphate; 2-Amino-5-formylamino-6-(5-phospho-D-ribosylamino)pyrimidin-4(3H)-one; 2,5-Diamino-6-(5-phospho-D-ribitylamino)pyrimidin-4(3H)-one; Dimethylallyl phosphate; Prenylated FMNH2

## Related pathways
* Pentose phosphate pathway; Pentose and glucuronate interconversions; Purine metabolism; Porphyrin metabolism; Terpenoid backbone biosynthesis
